One subsystem of AGORA 1.03 Pseudomonas aeruginosa NCGM2.S1, a genome-scale metabolic model of Pseudomonas aeruginosa NCGM2.S1: 4 reactions and 3 genes.

1. Dimethylallyltranstransferase, EC 2.5.1.1
   Dimethylallyl diphosphate + Isopentenyl diphosphate => Geranyl diphosphate + Diphosphate  (cytosol)
   Genes: (1089456.5.peg.1023 or 1089456.5.peg.5228) and (1089456.5.peg.1023 or 1089456.5.peg.5228) and (1089456.5.peg.1023 or 1089456.5.peg.5228) and (1089456.5.peg.1023 or 1089456.5.peg.5228)

2. Geranyltranstransferase, EC 2.5.1.10
   Geranyl diphosphate + Isopentenyl diphosphate => Farnesyl diphosphate + Diphosphate  (cytosol)
   Genes: (1089456.5.peg.1023 or 1089456.5.peg.5228) and (1089456.5.peg.1023 or 1089456.5.peg.5228) and (1089456.5.peg.1023 or 1089456.5.peg.5228) and (1089456.5.peg.1023 or 1089456.5.peg.5228)

3. Farnesyltranstransferase, EC 2.5.1.29
   Farnesyl diphosphate + Isopentenyl diphosphate => 2-trans,6-trans,10-trans-geranylgeranyl diphosphate(3-) + Diphosphate  (cytosol)
   Genes: (1089456.5.peg.1023 or 1089456.5.peg.5228) or (1089456.5.peg.1023 or 1089456.5.peg.5228)

4. Farnesyltranstransferase (Trans, Trans, Cis-Geranylgeranyl Diphosphate-Generating), EC 2.5.1.-
   Farnesyl diphosphate + Isopentenyl diphosphate => Diphosphate + trans,trans,cis-Geranylgeranyl diphosphate  (cytosol)
   Genes: 1089456.5.peg.4764

Subsystem: Cholesterol metabolism